One subsystem of AGORA2 Campylobacter coli 2685, a genome-scale metabolic model of Campylobacter coli 2685, version 2.01: 15 reactions and 15 genes.

- ATP + 5-Phospho-alpha-D-ribose 1-diphosphate => Diphosphate + 1-(5-Phosphoribosyl)-ATP in the cytosol. ATP phosphoribosyltransferase (EC 2.4.2.17), encoded by 887318.3.181_1.peg.
- H2O + 1-(5-Phosphoribosyl)-ATP => H+ + Diphosphate + 1-(5-Phosphoribosyl)-AMP in the cytosol. phosphoribosyl-ATP pyrophosphatase (EC 3.6.1.31), encoded by 887318.3.187_5_4.peg.
- H2O + 1-(5-Phosphoribosyl)-AMP => 1-(5-Phosphoribosyl)-5-[(5-phosphoribosylamino)methylideneamino]imidazole-4-carboxamide in the cytosol. phosphoribosyl-AMP cyclohydrolase (EC 3.5.4.19), encoded by 887318.3.187_5_4.peg.
- 1-(5-Phosphoribosyl)-5-[(5-phosphoribosylamino)methylideneamino]imidazole-4-carboxamide <=> 5-[(5-phospho-1-deoxyribulos-1-ylamino)methylideneamino]-1-(5-phosphoribosyl)imidazole-4-carboxamide in the cytosol. 1-(5-phosphoribosyl)-5-[(5-phosphoribosylamino)methylideneamino)imidazole-4-carboxamide isomerase (EC 5.3.1.16), encoded by 887318.3.185_6.peg.
- L-glutamine + 5-[(5-phospho-1-deoxyribulos-1-ylamino)methylideneamino]-1-(5-phosphoribosyl)imidazole-4-carboxamide => 5-Amino-1-(5-Phospho-D-ribosyl)imidazole-4-carboxamide + D-erythro-1-(Imidazol-4-yl)glycerol 3-phosphate + L-glutamate + H+ in the cytosol. Imidazole-glycerol-3-phosphate synthase (EC 2.4.2.-), encoded by 887318.3.1737_7.peg or 887318.3.184_7.peg.
- D-erythro-1-(Imidazol-4-yl)glycerol 3-phosphate => H2O + 3-(Imidazol-4-yl)-2-oxopropyl phosphate in the cytosol. imidazoleglycerol-phosphate dehydratase (EC 4.2.1.19), encoded by 887318.3.183_11_8.peg.
- 2-Oxoglutarate + L-Histidinol phosphate <=> L-glutamate + 3-(Imidazol-4-yl)-2-oxopropyl phosphate in the cytosol. Histidinol-phosphate aminotransferase (EC 2.6.1.9), encoded by 887318.3.1016_9.peg.
- N-Formimidoyl-L-glutamate + H2O + H+ => Formamide + L-glutamate in the cytosol. formimidoylglutamase (EC 3.5.3.8), encoded by CCO112_RS05735.
- H2O + L-Histidinol phosphate => L-Histidinol + phosphate in the cytosol. histidinol-phosphatase (EC 3.1.3.15), encoded by 887318.3.183_11_8.peg.
- H2O + L-Histidinol + 2 NAD+ => 3 H+ + L-histidine + 2 NADH in the cytosol. histidinol dehydrogenase (EC 1.1.1.23), encoded by 887318.3.182_15.peg.
- L-Histidinol + NAD+ <=> H+ + L-Histidinal + NADH in the cytosol. L-histidinol:NAD+ oxidoreductase, encoded by (WP_002793425.1 or CCO112_RS08085) or (CCO112_RS08085 or WP_002793425.1).
- H2O + L-Histidinal + NAD+ => 2 H+ + L-histidine + NADH in the cytosol. L-histidinal:NAD+ oxidoreductase, encoded by (CCO112_RS08085 or WP_002793425.1) or (CCO112_RS08085 or WP_002793425.1).
- H2O + imidazole-4-acetaldehyde + NAD+ => 2 H+ + imidazol-4-ylacetate + NADH in the cytosol. Imidazole Acetaldeyde Dehydrogenase (EC 1.2.1.3), encoded by WP_002790379.1.
- H2O + Indole-3-acetamide => indole-3-acetate + Ammonium in the cytosol. iad[c] amidohydrolase (EC 3.5.1.4), encoded by CCO112_RS01715 or CCO112_RS05760.
- H2O + N-Formyl-L-aspartate <=> L-aspartate + Formate in the cytosol. N-Formyl-L-aspartate amidohydrolase, encoded by CCO112_RS01025.

Subsystem: Histidine metabolism